Path2Models BMID000000142381: Chlorocyclohexane and chlorobenzene degradation
Organism: Rhizobium tropici CIAT 899
16 reactions and 7 genes.
The model assigns no subsystems; reactions are grouped by the KEGG pathway of their KEGG reaction, so a group may be only a fragment of its pathway. Arrows are two-way because the pipeline did not curate directions.

reaction | equation | compartment | EC | gene rule | PMID
MNXR60298_i: 4-carboxymethylenebut-2-en-4-olide lactonohydrolase | H2O + trans-dienelactone ⇌ H(+) + maleylacetate | intracellular | 3.1.1.45 | RTCIAT899_CH03760 | -
MNXR10798_i: 4-Carboxymethylenebut-2-en-4-olide lactonohydrolase | H2O + 4-carboxylatomethylenebut-2-en-4-olide ⇌ H(+) + maleylacetate | intracellular | 3.1.1.45 | RTCIAT899_CH03760 | -
MNXR16933_i: catechol:oxygen 1,2-oxidoreductase | 2 H(+) + 2-chloro-cis,cis-muconate(2-) ⇌ 3-chlorocatechol + dioxygen | intracellular | 1.13.11.1 | RTCIAT899_PC07960 | -
MNXR60295_i: catechol:oxygen 1,2-oxidoreductase | H(+) + 2,3,5-trichloro-cis,cis-muconate(2-) ⇌ dioxygen + 3,4,6-trichlorocatechol | intracellular | 1.13.11.1 | RTCIAT899_PC07960 | -
MNXR7517_i: benzene,NADH:oxygene 1,2-oxidoreductase | H(+) + NADH(2-) + benzene + dioxygen ⇌ cis-1,2-dihydrobenzene-1,2-diol + NAD(+) | intracellular | 1.14.12.3 | RTCIAT899_PC07060 | -
MNXR15616_i: R04258 | 2 H(+) + 3-chloro-cis,cis-muconate(2-) ⇌ 4-chlorocatechol + dioxygen | intracellular | 1.13.11.1 | RTCIAT899_PC07960 | -
MNXR61044_i: tetrachlorocatechol:oxygen 1,2-oxidoreductase | H(+) + tetrachloro-cis,cis-muconate(2-) ⇌ dioxygen + tetrachlorocatechol | intracellular | 1.13.11.1 | RTCIAT899_PC07960 | -
MNXR12857_i: 1,3,4,6-tetrachloro-1,4-cyclohexadiene chlorohydrolase | H2O + (3R,6R)-1,3,4,6-tetrachlorocyclohexa-1,4-diene ⇌ H(+) + 2,4,5-trichlorocyclohexa-2,5-dien-1-ol + Cl(-) | intracellular | 3.8.1.5 | RTCIAT899_CH16065 | -
MNXR16047_i: R05370 | H2O + 2,4,5-trichlorocyclohexa-2,5-dien-1-ol ⇌ H(+) + Cl(-) + 2,5-dichloro-2,5-cyclohexadiene-1,4-diol | intracellular | 3.8.1.5 | RTCIAT899_CH16065 | -
MNXR9912_i: Chloroacetic acid halidohydrolase | H(+) + glycolate + Cl(-) ⇌ chloroacetate + H2O | intracellular | 3.8.1.10, 3.8.1.2, 3.8.1.3, 3.8.1.9 | RTCIAT899_PC06330 or RTCIAT899_CH04765 or RTCIAT899_PC08355 | -
MNXR12293_i: beta-hexachlorocyclohexane halidohydrolase | H2O + beta-hexachlorocyclohexane ⇌ H(+) + Cl(-) + beta-2,3,4,5,6-Pentachlorocyclohexanol | intracellular | 3.8.1.5 | RTCIAT899_CH16065 | -
MNXR12865_i: beta-2,3,4,5,6-Pentachlorocyclohexanol halidohydrolase | H2O + beta-2,3,4,5,6-Pentachlorocyclohexanol ⇌ H(+) + Cl(-) + beta-2,3,5,6-Tetrachloro-1,4-cyclohexanediol | intracellular | 3.8.1.5 | RTCIAT899_CH16065 | -
MNXR60296_i: 4-carboxymethylenebut-2-en-4-olide lactonohydrolase | H2O + 2,5-dichloro-trans-dienelactone ⇌ H(+) + 2,5-dichloro-4-oxohex-2-enedioate(2-) | intracellular | 3.1.1.45 | RTCIAT899_CH03760 | -
MNXR16163_i: R05511 | H2O + cis-2-chloro-4-carboxylatomethylenebut-2-en-1,4-olide ⇌ H(+) + 2-chloromaleylacetate | intracellular | 3.1.1.45 | RTCIAT899_CH03760 | -
MNXR41907_i: Protoanemonin lactonohydrolase | H2O + protoanemonin ⇌ H(+) + cis-Acetylacrylate | intracellular | 3.1.1.45 | RTCIAT899_CH03760 | -
MNXR61046_i: 2,3,5-trichlorodienelactone lactonohydrolase | H2O + 2,3,5-Trichlorodienelactone ⇌ H(+) + 2,3,5-trichloromaleylacetic acid | intracellular | 3.1.1.45 | RTCIAT899_CH03760 | -

Genes: RTCIAT899_CH03760, RTCIAT899_PC07960, RTCIAT899_CH16065, RTCIAT899_PC06330, RTCIAT899_CH04765, RTCIAT899_PC08355, RTCIAT899_PC07060